# Biosynthesis of amino acids - Clostridium felsineum DSM 794
KEGG pathway cfb01230
Organism: Clostridium felsineum DSM 794 (Prokaryotes > Bacteria > Clostridia > Clostridium)
Projected from a reference pathway through KEGG orthologs, so not all of it need apply to this organism.
Class: Pathway map

Valine/isoleucine biosynthesis, pyruvate => valine / 2-oxobutanoate => isoleucine (module M00019, complete in this genome)
1) Pyruvate => (S)-2-Acetolactate. (S)-2-Acetolactate + CO2 <=> 2 Pyruvate (R00226, EC 2.2.1.6). Catalysed by acetolactate synthase I/II/III large subunit: alsS (CLFE_002330), ilvB_1 (CLFE_002370), ilvB_2 (CLFE_007390); acetolactate synthase I/III small subunit: CLFE_002380, ilvH (CLFE_007330).
2) (S)-2-Acetolactate <=> 3-Hydroxy-3-methyl-2-oxobutanoic acid (R05071, EC 1.1.1.86). Catalysed by ketol-acid reductoisomerase: ilvC (CLFE_000250).
3) 3-Hydroxy-3-methyl-2-oxobutanoic acid => (R)-2,3-Dihydroxy-3-methylbutanoate. (R)-2,3-Dihydroxy-3-methylbutanoate + NADP+ <=> 3-Hydroxy-3-methyl-2-oxobutanoic acid + NADPH + H+ (R04440, EC 1.1.1.86). Catalysed by ketol-acid reductoisomerase: ilvC.
- Alternative to steps 2-3: (S)-2-Acetolactate => (R)-2,3-Dihydroxy-3-methylbutanoate. (R)-2,3-Dihydroxy-3-methylbutanoate + NADP+ <=> (S)-2-Acetolactate + NADPH + H+ (R04439, EC 1.1.1.86). Catalysed by ketol-acid reductoisomerase: ilvC.
4) (R)-2,3-Dihydroxy-3-methylbutanoate => 3-Methyl-2-oxobutanoic acid. (R)-2,3-Dihydroxy-3-methylbutanoate <=> 3-Methyl-2-oxobutanoic acid + H2O (R04441, EC 4.2.1.9). Catalysed by dihydroxy-acid dehydratase: ilvD (CLFE_007380).
5) 3-Methyl-2-oxobutanoic acid <=> L-Valine. L-Valine + 2-Oxoglutarate <=> 3-Methyl-2-oxobutanoic acid + L-Glutamate (R01214, EC 2.6.1.42). Catalysed by branched-chain amino acid aminotransferase: dat_1 (CLFE_019990), ilvE (CLFE_038540).
6) New starting compound: 2-Oxobutanoate => (S)-2-Aceto-2-hydroxybutanoate. Pyruvate + 2-Oxobutanoate <=> (S)-2-Aceto-2-hydroxybutanoate + CO2 (R08648, EC 2.2.1.6). Catalysed by acetolactate synthase I/II/III large subunit: alsS, ilvB_1, ilvB_2; acetolactate synthase I/III small subunit: CLFE_002380, ilvH.
7) (S)-2-Aceto-2-hydroxybutanoate <=> (R)-3-Hydroxy-3-methyl-2-oxopentanoate (R05069, EC 1.1.1.86). Catalysed by ketol-acid reductoisomerase: ilvC.
8) (R)-3-Hydroxy-3-methyl-2-oxopentanoate => (R)-2,3-Dihydroxy-3-methylpentanoate. (R)-2,3-Dihydroxy-3-methylpentanoate + NADP+ <=> (R)-3-Hydroxy-3-methyl-2-oxopentanoate + NADPH + H+ (R05068, EC 1.1.1.86). Catalysed by ketol-acid reductoisomerase: ilvC.
9) (R)-2,3-Dihydroxy-3-methylpentanoate => (S)-3-Methyl-2-oxopentanoic acid. (R)-2,3-Dihydroxy-3-methylpentanoate <=> (S)-3-Methyl-2-oxopentanoic acid + H2O (R05070, EC 4.2.1.9). Catalysed by dihydroxy-acid dehydratase: ilvD.
10) (S)-3-Methyl-2-oxopentanoic acid <=> L-Isoleucine. L-Isoleucine + 2-Oxoglutarate <=> (S)-3-Methyl-2-oxopentanoic acid + L-Glutamate (R02199, EC 2.6.1.42). Catalysed by branched-chain amino acid aminotransferase: dat_1, ilvE.

Lysine biosynthesis, succinyl-DAP pathway, aspartate => lysine (module M00016, complete in this genome)
1) L-Aspartate => 4-Phospho-L-aspartate. ATP + L-Aspartate <=> ADP + 4-Phospho-L-aspartate (R00480, EC 2.7.2.4). Catalysed by aspartate kinase: lysC (CLFE_022940), yclM (CLFE_042920).
2) 4-Phospho-L-aspartate => L-Aspartate 4-semialdehyde. L-Aspartate 4-semialdehyde + Orthophosphate + NADP+ <=> 4-Phospho-L-aspartate + NADPH + H+ (R02291, EC 1.2.1.11). Catalysed by aspartate-semialdehyde dehydrogenase: asd (CLFE_000760), asd2 (CLFE_038150).
3) L-Aspartate 4-semialdehyde => (2S,4S)-4-Hydroxy-2,3,4,5-tetrahydrodipicolinate. L-Aspartate 4-semialdehyde + Pyruvate <=> (2S,4S)-4-Hydroxy-2,3,4,5-tetrahydrodipicolinate + H2O (R10147, EC 4.3.3.7). Catalysed by 4-hydroxy-tetrahydrodipicolinate synthase: dapA_1 (CLFE_002970), dapA_2 (CLFE_030060).
4) (2S,4S)-4-Hydroxy-2,3,4,5-tetrahydrodipicolinate => 2,3,4,5-Tetrahydrodipicolinate. 2,3,4,5-Tetrahydrodipicolinate + NAD+ + H2O <=> (2S,4S)-4-Hydroxy-2,3,4,5-tetrahydrodipicolinate + NADH + H+ (R04198, EC 1.17.1.8). Catalysed by 4-hydroxy-tetrahydrodipicolinate reductase: dapB (CLFE_030070). Alternatively: 2,3,4,5-Tetrahydrodipicolinate + NADP+ + H2O <=> (2S,4S)-4-Hydroxy-2,3,4,5-tetrahydrodipicolinate + NADPH + H+ (R04199, EC 1.17.1.8). Catalysed by 4-hydroxy-tetrahydrodipicolinate reductase: dapB.
5) 2,3,4,5-Tetrahydrodipicolinate => N-Succinyl-2-L-amino-6-oxoheptanedioate. Succinyl-CoA + 2,3,4,5-Tetrahydrodipicolinate + H2O <=> CoA + N-Succinyl-2-L-amino-6-oxoheptanedioate (R04365, EC 2.3.1.117). Catalysed by 2,3,4,5-tetrahydropyridine-2,6-dicarboxylate N-succinyltransferase: dapH_6 (CLFE_030090).
6) N-Succinyl-2-L-amino-6-oxoheptanedioate => N-Succinyl-LL-2,6-diaminoheptanedioate. N-Succinyl-LL-2,6-diaminoheptanedioate + 2-Oxoglutarate <=> N-Succinyl-2-L-amino-6-oxoheptanedioate + L-Glutamate (R04475, EC 2.6.1.17). Catalysed by acetylornithine/N-succinyldiaminopimelate aminotransferase: argD (CLFE_030160).
7) N-Succinyl-LL-2,6-diaminoheptanedioate => LL-2,6-Diaminoheptanedioate. N-Succinyl-LL-2,6-diaminoheptanedioate + H2O <=> Succinate + LL-2,6-Diaminoheptanedioate (R02734, EC 3.5.1.18). Catalysed by succinyl-diaminopimelate desuccinylase: CLFE_012870.
8) LL-2,6-Diaminoheptanedioate <=> meso-2,6-Diaminoheptanedioate (R02735, EC 5.1.1.7). Catalysed by diaminopimelate epimerase: dapF (CLFE_033510).
9) meso-2,6-Diaminoheptanedioate => L-Lysine. meso-2,6-Diaminoheptanedioate <=> L-Lysine + CO2 (R00451, EC 4.1.1.20). Catalysed by diaminopimelate decarboxylase: lysA (CLFE_037600).

Methionine biosynthesis, aspartate => homoserine => methionine (module M00017, complete in this genome)
1) L-Aspartate => 4-Phospho-L-aspartate. Reaction R00480 (lysC, yclM), as in step 1 of module M00016.
2) 4-Phospho-L-aspartate => L-Aspartate 4-semialdehyde. Reaction R02291 (asd, asd2), as in step 2 of module M00016.
3) L-Aspartate 4-semialdehyde => L-Homoserine. L-Homoserine + NAD+ <=> L-Aspartate 4-semialdehyde + NADH + H+ (R01773, EC 1.1.1.3). Catalysed by homoserine dehydrogenase: hom (CLFE_016230). Alternatively: L-Homoserine + NADP+ <=> L-Aspartate 4-semialdehyde + NADPH + H+ (R01775, EC 1.1.1.3). Catalysed by homoserine dehydrogenase: hom.
4) L-Homoserine => O-Succinyl-L-homoserine. Succinyl-CoA + L-Homoserine <=> CoA + O-Succinyl-L-homoserine (R01777, EC 2.3.1.46). Catalysed by homoserine O-succinyltransferase/O-acetyltransferase: metAA (CLFE_023090).
5) O-Succinyl-L-homoserine => L-Cystathionine. O-Succinyl-L-homoserine + L-Cysteine <=> L-Cystathionine + Succinate (R03260, EC 2.5.1.48). Catalysed by cystathionine gamma-synthase: mccB_2 (CLFE_041620).
6) From the product of step 3: L-Homoserine => O-Phospho-L-homoserine. ATP + L-Homoserine <=> ADP + O-Phospho-L-homoserine (R01771, EC 2.7.1.39). Catalysed by homoserine kinase: thrB (CLFE_017550).
7) O-Phospho-L-homoserine => L-Cystathionine. Reaction R13363. No gene is listed for this step.
8) L-Cystathionine => L-Homocysteine. L-Cystathionine + H2O <=> L-Homocysteine + Ammonia + Pyruvate (R01286, EC 4.4.1.13). Catalysed by cysteine-S-conjugate beta-lyase: mccB_1 (CLFE_015560), metC (CLFE_041610); cysteine-S-conjugate beta-lyase: patB_1 (CLFE_035490), patB_2 (CLFE_039080).
9) L-Homocysteine => L-Methionine. 5-Methyltetrahydrofolate + L-Homocysteine <=> Tetrahydrofolate + L-Methionine (R00946, EC 2.1.1.13). Catalysed by 5-methyltetrahydrofolate--homocysteine methyltransferase: metH (CLFE_037890); methionine synthase / methylenetetrahydrofolate reductase (NADH): yitJ (CLFE_042750).

Histidine biosynthesis, PRPP => histidine (module M00026, complete in this genome)
1) 5-Phospho-alpha-D-ribose 1-diphosphate => 1-(5-Phospho-D-ribosyl)-ATP. 1-(5-Phospho-D-ribosyl)-ATP + Diphosphate <=> ATP + 5-Phospho-alpha-D-ribose 1-diphosphate (R01071, EC 2.4.2.17). Catalysed by ATP phosphoribosyltransferase: hisG (CLFE_015600); ATP phosphoribosyltransferase regulatory subunit: hisZ (CLFE_015590).
2) 1-(5-Phospho-D-ribosyl)-ATP => Phosphoribosyl-AMP. 1-(5-Phospho-D-ribosyl)-ATP + H2O <=> Phosphoribosyl-AMP + Diphosphate (R04035, EC 3.6.1.31). Catalysed by phosphoribosyl-ATP pyrophosphohydrolase: hisE (CLFE_015670).
3) Phosphoribosyl-AMP => 5-(5-Phospho-D-ribosylaminoformimino)-1-(5-phosphoribosyl)-imidazole-4-carboxamide. Phosphoribosyl-AMP + H2O <=> 5-(5-Phospho-D-ribosylaminoformimino)-1-(5-phosphoribosyl)-imidazole-4-carboxamide (R04037, EC 3.5.4.19). Catalysed by phosphoribosyl-AMP cyclohydrolase: hisI (CLFE_015660).
4) 5-(5-Phospho-D-ribosylaminoformimino)-1-(5-phosphoribosyl)-imidazole-4-carboxamide <=> N-(5'-Phospho-D-1'-ribulosylformimino)-5-amino-1-(5''-phospho-D-ribosyl)-4-imidazolecarboxamide (R04640, EC 5.3.1.16). Catalysed by phosphoribosylformimino-5-aminoimidazole carboxamide ribotide isomerase: hisA (CLFE_015640).
5) N-(5'-Phospho-D-1'-ribulosylformimino)-5-amino-1-(5''-phospho-D-ribosyl)-4-imidazolecarboxamide => D-erythro-1-(Imidazol-4-yl)glycerol 3-phosphate. N-(5'-Phospho-D-1'-ribulosylformimino)-5-amino-1-(5''-phospho-D-ribosyl)-4-imidazolecarboxamide + L-Glutamine <=> D-erythro-1-(Imidazol-4-yl)glycerol 3-phosphate + 1-(5'-Phosphoribosyl)-5-amino-4-imidazolecarboxamide + L-Glutamate (R04558, EC 4.3.2.10). Catalysed by imidazole glycerol-phosphate synthase subunit HisF: hisF_1 (CLFE_015650); imidazole glycerol-phosphate synthase subunit HisH: hisH (CLFE_015630).
6) D-erythro-1-(Imidazol-4-yl)glycerol 3-phosphate => 3-(Imidazol-4-yl)-2-oxopropyl phosphate. D-erythro-1-(Imidazol-4-yl)glycerol 3-phosphate <=> 3-(Imidazol-4-yl)-2-oxopropyl phosphate + H2O (R03457, EC 4.2.1.19). Catalysed by imidazoleglycerol-phosphate dehydratase: hisB (CLFE_015620).
7) 3-(Imidazol-4-yl)-2-oxopropyl phosphate => L-Histidinol phosphate. L-Histidinol phosphate + 2-Oxoglutarate <=> 3-(Imidazol-4-yl)-2-oxopropyl phosphate + L-Glutamate (R03243, EC 2.6.1.9). Catalysed by histidinol-phosphate aminotransferase: hisC_1 (CLFE_009120).
8) L-Histidinol phosphate => L-Histidinol. L-Histidinol phosphate + H2O <=> L-Histidinol + Orthophosphate (R03013, EC 3.1.3.15). Catalysed by histidinol-phosphatase (PHP family): hisK (CLFE_012840).
9) L-Histidinol => L-Histidinal. L-Histidinol + NAD+ <=> L-Histidinal + NADH + H+ (R03012, EC 1.1.1.23). Catalysed by histidinol dehydrogenase: hisD (CLFE_015610).
10) L-Histidinal => L-Histidine. L-Histidinal + H2O + NAD+ <=> L-Histidine + NADH + H+ (R01163, EC 1.1.1.23). Catalysed by histidinol dehydrogenase: hisD.

Tryptophan biosynthesis, chorismate => tryptophan (module M00023, complete in this genome)
1) Chorismate => Anthranilate. Chorismate + Ammonia <=> Anthranilate + Pyruvate + H2O (R00985, EC 4.1.3.27). Catalysed by anthranilate synthase component I: trpE (CLFE_007580); anthranilate synthase component II: pabA (CLFE_007590). Alternatively: Chorismate + L-Glutamine <=> Anthranilate + Pyruvate + L-Glutamate (R00986, EC 4.1.3.27). Catalysed by anthranilate synthase component I: trpE; anthranilate synthase component II: pabA.
2) Anthranilate => N-(5-Phospho-D-ribosyl)anthranilate. N-(5-Phospho-D-ribosyl)anthranilate + Diphosphate <=> Anthranilate + 5-Phospho-alpha-D-ribose 1-diphosphate (R01073, EC 2.4.2.18). Catalysed by anthranilate phosphoribosyltransferase: trpD (CLFE_007600).
3) N-(5-Phospho-D-ribosyl)anthranilate <=> 1-(2-Carboxyphenylamino)-1-deoxy-D-ribulose 5-phosphate (R03509, EC 5.3.1.24). Catalysed by phosphoribosylanthranilate isomerase: trpF (CLFE_007620).
4) 1-(2-Carboxyphenylamino)-1-deoxy-D-ribulose 5-phosphate => Indoleglycerol phosphate. 1-(2-Carboxyphenylamino)-1-deoxy-D-ribulose 5-phosphate <=> Indoleglycerol phosphate + CO2 + H2O (R03508, EC 4.1.1.48). Catalysed by indole-3-glycerol phosphate synthase: trpC (CLFE_007610).
5) Indoleglycerol phosphate => L-Tryptophan. L-Serine + Indoleglycerol phosphate <=> L-Tryptophan + D-Glyceraldehyde 3-phosphate + H2O (R02722, EC 4.2.1.20). Catalysed by tryptophan synthase alpha chain: trpA (CLFE_007640); tryptophan synthase beta chain: trpB (CLFE_007630).

Glycolysis, core module involving three-carbon compounds (module M00002, complete in this genome)
1) Glycerone phosphate <=> D-Glyceraldehyde 3-phosphate. D-Glyceraldehyde 3-phosphate <=> Glycerone phosphate (R01015, EC 5.3.1.1). Catalysed by triosephosphate isomerase (TIM): tpiA (CLFE_036570).
2) D-Glyceraldehyde 3-phosphate <=> 3-Phospho-D-glyceroyl phosphate. D-Glyceraldehyde 3-phosphate + Orthophosphate + NAD+ <=> 3-Phospho-D-glyceroyl phosphate + NADH + H+ (R01061, EC 1.2.1.12). Catalysed by glyceraldehyde 3-phosphate dehydrogenase (phosphorylating): gap (CLFE_036590).
3) 3-Phospho-D-glyceroyl phosphate <=> 3-Phospho-D-glycerate. ATP + 3-Phospho-D-glycerate <=> ADP + 3-Phospho-D-glyceroyl phosphate (R01512, EC 2.7.2.3). Catalysed by phosphoglycerate kinase: pgk_tpi (CLFE_036580).
4) 3-Phospho-D-glycerate <=> 2-Phospho-D-glycerate. 2-Phospho-D-glycerate <=> 3-Phospho-D-glycerate (R01518, EC 5.4.2.11, 5.4.2.12). Catalysed by 2,3-bisphosphoglycerate-dependent phosphoglycerate mutase: gpmA (CLFE_012630); 2,3-bisphosphoglycerate-independent phosphoglycerate mutase: gpmI (CLFE_036560).
5) 2-Phospho-D-glycerate <=> Phosphoenolpyruvate. 2-Phospho-D-glycerate <=> Phosphoenolpyruvate + H2O (R00658, EC 4.2.1.11). Catalysed by enolase 1/2/3: eno (CLFE_036550).
6) Phosphoenolpyruvate => Pyruvate. ATP + Pyruvate <=> ADP + Phosphoenolpyruvate (R00200, EC 2.7.1.40). Catalysed by pyruvate kinase: pyk_1 (CLFE_016600), pyk_2 (CLFE_039840).

Ornithine biosynthesis, glutamate => ornithine (module M00028, complete in this genome)
1) L-Glutamate => N-Acetyl-L-glutamate. Acetyl-CoA + L-Glutamate <=> CoA + N-Acetyl-L-glutamate (R00259, EC 2.3.1.1). Catalysed by glutamate N-acetyltransferase / amino-acid N-acetyltransferase: oat2 (CLFE_009330), argJ (CLFE_030190).
2) N-Acetyl-L-glutamate => N-Acetyl-L-glutamate 5-phosphate. ATP + N-Acetyl-L-glutamate <=> ADP + N-Acetyl-L-glutamate 5-phosphate (R02649, EC 2.7.2.8). Catalysed by acetylglutamate kinase: argB (CLFE_030170).
3) N-Acetyl-L-glutamate 5-phosphate => N-Acetyl-L-glutamate 5-semialdehyde. N-Acetyl-L-glutamate 5-semialdehyde + Orthophosphate + NADP+ <=> N-Acetyl-L-glutamate 5-phosphate + NADPH + H+ (R03443, EC 1.2.1.38). Catalysed by N-acetyl-gamma-glutamyl-phosphate reductase: argC (CLFE_030180).
4) N-Acetyl-L-glutamate 5-semialdehyde => N-Acetylornithine. N-Acetylornithine + 2-Oxoglutarate <=> N-Acetyl-L-glutamate 5-semialdehyde + L-Glutamate (R02283, EC 2.6.1.11). Catalysed by acetylornithine/N-succinyldiaminopimelate aminotransferase: argD.
5) N-Acetylornithine => L-Ornithine. N-Acetylornithine + L-Glutamate <=> L-Ornithine + N-Acetyl-L-glutamate (R02282, EC 2.3.1.35). Catalysed by glutamate N-acetyltransferase / amino-acid N-acetyltransferase: oat2, argJ.

Pentose phosphate pathway, non-oxidative phase, fructose-6P => ribose-5P (module M00007, complete in this genome)
1) D-Fructose 6-phosphate + D-Glyceraldehyde 3-phosphate <=> D-Erythrose 4-phosphate + D-Xylulose 5-phosphate (R01067, EC 2.2.1.1). Catalysed by transketolase: tkt_1 (CLFE_015680), tkt_2 (CLFE_019090), aptA_1 (CLFE_022610), aptB_1 (CLFE_022620), aptB_2 (CLFE_041470), aptA_2 (CLFE_041480).
2) D-Erythrose 4-phosphate + D-Fructose 6-phosphate <=> Sedoheptulose 7-phosphate + D-Glyceraldehyde 3-phosphate. Sedoheptulose 7-phosphate + D-Glyceraldehyde 3-phosphate <=> D-Erythrose 4-phosphate + D-Fructose 6-phosphate (R08575, EC 2.2.1.2). Catalysed by transaldolase: tal_1 (CLFE_019080), tal_2 (CLFE_022640), tal_3 (CLFE_033150), tal_4 (CLFE_041460).
3) Sedoheptulose 7-phosphate + D-Glyceraldehyde 3-phosphate <=> D-Ribose 5-phosphate + D-Xylulose 5-phosphate (R01641, EC 2.2.1.1). Catalysed by transketolase: tkt_1, tkt_2, aptA_1, aptB_1, aptB_2, aptA_2.
4) D-Xylulose 5-phosphate <=> D-Ribulose 5-phosphate. D-Ribulose 5-phosphate <=> D-Xylulose 5-phosphate (R01529, EC 5.1.3.1). Catalysed by ribulose-phosphate 3-epimerase: rpe_1 (CLFE_022000), rpe_2 (CLFE_041410).
5) D-Ribulose 5-phosphate <=> D-Ribose 5-phosphate. D-Ribose 5-phosphate <=> D-Ribulose 5-phosphate (R01056, EC 5.3.1.6). Catalysed by ribose 5-phosphate isomerase A: rpiA (CLFE_035960); ribose 5-phosphate isomerase B: rpiB (CLFE_010310), ywlF (CLFE_036140).

Formaldehyde assimilation, ribulose monophosphate pathway (module M00345, complete in this genome)
1) D-Ribulose 5-phosphate + Formaldehyde <=> D-arabino-Hex-3-ulose 6-phosphate (R05338, EC 4.1.2.43). Catalysed by 3-hexulose-6-phosphate synthase: hxlA (CLFE_041540).
2) D-arabino-Hex-3-ulose 6-phosphate <=> D-Fructose 6-phosphate (R05339, EC 5.3.1.27). Catalysed by 6-phospho-3-hexuloisomerase: hxlB (CLFE_041530).
3) D-Fructose 6-phosphate <=> D-Fructose 1,6-bisphosphate. ATP + D-Fructose 6-phosphate <=> ADP + D-Fructose 1,6-bisphosphate (R00756, EC 2.7.1.11). Catalysed by 6-phosphofructokinase 1: pfkA (CLFE_039850).
4) D-Fructose 1,6-bisphosphate <=> D-Glyceraldehyde 3-phosphate. D-Fructose 1,6-bisphosphate <=> Glycerone phosphate + D-Glyceraldehyde 3-phosphate (R01068, EC 4.1.2.13). Catalysed by fructose-bisphosphate aldolase, class I: fda (CLFE_046910); fructose-bisphosphate aldolase, class II: fba (CLFE_034770).

Citrate cycle, first carbon oxidation, oxaloacetate => 2-oxoglutarate (module M00010, complete in this genome)
1) Oxaloacetate + Acetyl-CoA => Citrate. Citrate + CoA <=> Acetyl-CoA + H2O + Oxaloacetate (R00351, EC 2.3.3.3). Catalysed by citrate (Re)-synthase: CLFE_015960.
2) Citrate => Isocitrate. Citrate <=> cis-Aconitate + H2O (R01325, EC 4.2.1.3). Catalysed by aconitate hydratase A / 2-methylisocitrate dehydratase: leuC (CLFE_015970). Then: Isocitrate <=> cis-Aconitate + H2O (R01900, EC 4.2.1.3). Catalysed by aconitate hydratase A / 2-methylisocitrate dehydratase: leuC. Alternatively: Citrate <=> Isocitrate (R01324, EC 4.2.1.3). Catalysed by aconitate hydratase A / 2-methylisocitrate dehydratase: leuC.
3) Isocitrate => 2-Oxoglutarate. Isocitrate + NAD+ <=> 2-Oxoglutarate + CO2 + NADH + H+ (R00709, EC 1.1.1.41). Catalysed by isocitrate dehydrogenase (NAD+): icd (CLFE_015980).

Proline biosynthesis, glutamate => proline (module M00015, complete in this genome)
1) L-Glutamate => L-Glutamyl 5-phosphate. ATP + L-Glutamate <=> ADP + L-Glutamyl 5-phosphate (R00239, EC 2.7.2.11). Catalysed by glutamate 5-kinase: proB (CLFE_006320).
2) L-Glutamyl 5-phosphate => L-Glutamate 5-semialdehyde. L-Glutamate 5-semialdehyde + Orthophosphate + NADP+ <=> L-Glutamyl 5-phosphate + NADPH + H+ (R03313, EC 1.2.1.41). Catalysed by glutamate-5-semialdehyde dehydrogenase: proA (CLFE_006310).
3) L-Glutamate 5-semialdehyde => (S)-1-Pyrroline-5-carboxylate. L-Glutamate 5-semialdehyde <=> (S)-1-Pyrroline-5-carboxylate + H2O (R03314). Non-enzymatic.
4) (S)-1-Pyrroline-5-carboxylate => L-Proline. L-Proline + NADP+ <=> (S)-1-Pyrroline-5-carboxylate + NADPH + H+ (R01251, EC 1.5.1.2). Catalysed by pyrroline-5-carboxylate reductase: proC (CLFE_006330).

Arginine biosynthesis, ornithine => arginine (module M00844, complete in this genome)
1) Carbamoyl phosphate + L-Ornithine => L-Citrulline. Carbamoyl phosphate + L-Ornithine <=> Orthophosphate + L-Citrulline (R01398, EC 2.1.3.3). Catalysed by ornithine carbamoyltransferase: argF (CLFE_042490).
2) L-Citrulline + L-Aspartate => N-(L-Arginino)succinate. ATP + L-Citrulline + L-Aspartate <=> AMP + Diphosphate + N-(L-Arginino)succinate (R01954, EC 6.3.4.5). Catalysed by argininosuccinate synthase: argG (CLFE_015990).
3) N-(L-Arginino)succinate => L-Arginine + Fumarate. N-(L-Arginino)succinate <=> Fumarate + L-Arginine (R01086, EC 4.3.2.1). Catalysed by argininosuccinate lyase: argH (CLFE_016000).

Cysteine biosynthesis, serine => cysteine (module M00021, complete in this genome)
1) L-Serine => O-Acetyl-L-serine. L-Serine + Acetyl-CoA <=> O-Acetyl-L-serine + CoA (R00586, EC 2.3.1.30). Catalysed by serine O-acetyltransferase: cysE (CLFE_036840).
2) O-Acetyl-L-serine + Hydrogen sulfide => L-Cysteine. O-Acetyl-L-serine + Hydrogen sulfide <=> L-Cysteine + Acetate (R00897, EC 2.5.1.47). Catalysed by cysteine synthase: mccA (CLFE_015570), cysK1 (CLFE_019900).

Shikimate pathway, phosphoenolpyruvate + erythrose-4P => chorismate (module M00022, partly present)
1) Phosphoenolpyruvate + D-Erythrose 4-phosphate => 2-Dehydro-3-deoxy-D-arabino-heptonate 7-phosphate. Phosphoenolpyruvate + D-Erythrose 4-phosphate + H2O <=> 2-Dehydro-3-deoxy-D-arabino-heptonate 7-phosphate + Orthophosphate (R01826, EC 2.5.1.54). Catalysed by 3-deoxy-7-phosphoheptulonate synthase: aroF (CLFE_034120).
2) 2-Dehydro-3-deoxy-D-arabino-heptonate 7-phosphate => 3-Dehydroquinate. 2-Dehydro-3-deoxy-D-arabino-heptonate 7-phosphate <=> 3-Dehydroquinate + Orthophosphate (R03083, EC 4.2.3.4). Catalysed by 3-dehydroquinate synthase: aroB (CLFE_034100).
3) 3-Dehydroquinate => 3-Dehydroshikimate. 3-Dehydroquinate <=> 3-Dehydroshikimate + H2O (R03084, EC 4.2.1.10). Catalysed by 3-dehydroquinate dehydratase I: aroD (CLFE_012460).
4) 3-Dehydroshikimate => Shikimate. Reaction R02413. No gene is listed for this step.
5) Shikimate => Shikimate 3-phosphate. ATP + Shikimate <=> ADP + Shikimate 3-phosphate (R02412, EC 2.7.1.71). Catalysed by shikimate kinase: aroK (CLFE_034060).
6) Shikimate 3-phosphate => 5-O-(1-Carboxyvinyl)-3-phosphoshikimate. Phosphoenolpyruvate + Shikimate 3-phosphate <=> Orthophosphate + 5-O-(1-Carboxyvinyl)-3-phosphoshikimate (R03460, EC 2.5.1.19). Catalysed by 3-phosphoshikimate 1-carboxyvinyltransferase: aroA (CLFE_034090).
7) 5-O-(1-Carboxyvinyl)-3-phosphoshikimate => Chorismate. 5-O-(1-Carboxyvinyl)-3-phosphoshikimate <=> Chorismate + Orthophosphate (R01714, EC 4.2.3.5). Catalysed by chorismate synthase: aroC (CLFE_034080).

Phenylalanine biosynthesis, chorismate => phenylpyruvate => phenylalanine (module M00024, partly present)
1) Chorismate <=> Prephenate (R01715, EC 5.4.99.5). Catalysed by chorismate mutase: CLFE_017540.
2) Prephenate => Phenylpyruvate. Prephenate <=> Phenylpyruvate + H2O + CO2 (R01373, EC 4.2.1.51). Catalysed by prephenate dehydratase: pheA (CLFE_043700).
3) Phenylpyruvate => L-Phenylalanine. L-Phenylalanine + 2-Oxoglutarate <=> Phenylpyruvate + L-Glutamate (R00694, EC 2.6.1.1, 2.6.1.9). Catalysed by aspartate aminotransferase: CLFE_016260, CLFE_023030; histidinol-phosphate aminotransferase: hisC_1; aspartate aminotransferase: aspC (CLFE_010830).

Tyrosine biosynthesis, chorismate => HPP => tyrosine (module M00025, partly present)
1) Chorismate => Prephenate. Reaction R01715 (CLFE_017540), as in step 1 of module M00024.
2) Prephenate => 3-(4-Hydroxyphenyl)pyruvate. Prephenate + NAD+ <=> 3-(4-Hydroxyphenyl)pyruvate + CO2 + NADH + H+ (R01728, EC 1.3.1.12). Catalysed by prephenate dehydrogenase: tyrC (CLFE_034110).
3) 3-(4-Hydroxyphenyl)pyruvate => L-Tyrosine. L-Tyrosine + 2-Oxoglutarate <=> 3-(4-Hydroxyphenyl)pyruvate + L-Glutamate (R00734, EC 2.6.1.1, 2.6.1.9). Catalysed by aspartate aminotransferase: CLFE_016260, CLFE_023030; histidinol-phosphate aminotransferase: hisC_1; aspartate aminotransferase: aspC.

Isoleucine biosynthesis, pyruvate => 2-oxobutanoate (module M00535, partly present)
1) Pyruvate => (R)-2-Methylmalate. Reaction R07399. No gene is listed for this step.
2) (R)-2-Methylmalate => 2-Methylmaleate. (R)-2-Methylmalate <=> 2-Methylmaleate + H2O (R03896, EC 4.2.1.35). Catalysed by 3-isopropylmalate/(R)-2-methylmalate dehydratase large subunit: dmdA (CLFE_007350); 3-isopropylmalate/(R)-2-methylmalate dehydratase small subunit: dmdB (CLFE_007360).
3) 2-Methylmaleate => D-erythro-3-Methylmalate. 2-Methylmaleate + H2O <=> D-erythro-3-Methylmalate (R03898, EC 4.2.1.35). Catalysed by 3-isopropylmalate/(R)-2-methylmalate dehydratase large subunit: dmdA; 3-isopropylmalate/(R)-2-methylmalate dehydratase small subunit: dmdB.
4) D-erythro-3-Methylmalate => 2-Oxobutanoate. 2-Oxobutanoate + CO2 + NADH + H+ <=> D-erythro-3-Methylmalate + NAD+ (R00994, EC 1.1.1.85). Catalysed by 3-isopropylmalate dehydrogenase: leuB (CLFE_007370).

Cysteine biosynthesis, methionine => cysteine (module M00609, partly present)
1) L-Methionine => S-Adenosyl-L-methionine. Orthophosphate + Diphosphate + S-Adenosyl-L-methionine <=> ATP + L-Methionine + H2O (R00177, EC 2.5.1.6). Catalysed by S-adenosylmethionine synthetase: metK (CLFE_010590).
2) S-Adenosyl-L-methionine => S-Adenosyl-L-homocysteine. Reaction R10404. No gene is listed for this step.
3) S-Adenosyl-L-homocysteine => S-Ribosyl-L-homocysteine. S-Adenosyl-L-homocysteine + H2O <=> S-Ribosyl-L-homocysteine + Adenine (R00194, EC 3.2.2.9). Catalysed by adenosylhomocysteine nucleosidase: mtnN (CLFE_021190).
4) S-Ribosyl-L-homocysteine => L-Homocysteine. S-Ribosyl-L-homocysteine <=> (S)-4,5-Dihydroxypentane-2,3-dione + L-Homocysteine (R01291, EC 4.4.1.21). Catalysed by S-ribosylhomocysteine lyase: luxS (CLFE_009730).
5) L-Homocysteine => L-Cystathionine. Reaction R10305. No gene is listed for this step.
6) L-Cystathionine => L-Cysteine. Reaction R01001. No gene is listed for this step.

Further reactions
- N-Acetyl-L-2-amino-6-oxopimelate => N6-Acetyl-LL-2,6-diaminoheptanedioate. N6-Acetyl-LL-2,6-diaminoheptanedioate + 2-Oxoglutarate <=> N-Acetyl-L-2-amino-6-oxopimelate + L-Glutamate (R04467, EC 2.6.1.-). Catalysed by aminotransferase: dapX_2 (CLFE_041780).
- 2,3,4,5-Tetrahydrodipicolinate => LL-2,6-Diaminoheptanedioate. LL-2,6-Diaminoheptanedioate + 2-Oxoglutarate <=> 2,3,4,5-Tetrahydrodipicolinate + L-Glutamate + H2O (R07613, EC 2.6.1.83). Catalysed by LL-diaminopimelate aminotransferase: dapL_1 (CLFE_021850).
- L-Arginine => L-Ornithine + Urea. L-Arginine + H2O <=> L-Ornithine + Urea (R00551, EC 3.5.3.1). Catalysed by arginase: rocF (CLFE_016860).
- O-Phospho-L-homoserine => L-Threonine. O-Phospho-L-homoserine + H2O <=> L-Threonine + Orthophosphate (R01466, EC 4.2.3.1). Catalysed by threonine synthase: thrC (CLFE_016240).
- 3-Phospho-D-glycerate <=> 3-Phosphonooxypyruvate. 3-Phospho-D-glycerate + NAD+ <=> 3-Phosphonooxypyruvate + NADH + H+ (R01513, EC 1.1.1.95). Catalysed by D-3-phosphoglycerate dehydrogenase / 2-oxoglutarate reductase: CLFE_000840.
- L-Arogenate => L-Phenylalanine. L-Arogenate <=> L-Phenylalanine + H2O + CO2 (R00691, EC 4.2.1.51). Catalysed by prephenate dehydratase: pheA.
- D-Ribose 5-phosphate => 5-Phospho-alpha-D-ribose 1-diphosphate. ATP + D-Ribose 5-phosphate <=> AMP + 5-Phospho-alpha-D-ribose 1-diphosphate (R01049, EC 2.7.6.1). Catalysed by ribose-phosphate pyrophosphokinase: prs_1 (CLFE_006760), prs_2 (CLFE_034830).
- Pyruvate => Oxaloacetate. ATP + Pyruvate + HCO3- <=> ADP + Orthophosphate + Oxaloacetate (R00344, EC 6.4.1.1). Catalysed by pyruvate carboxylase: pycA (CLFE_033890).
- 3-Methyl-2-oxobutanoic acid => alpha-Isopropylmalate. alpha-Isopropylmalate + CoA <=> Acetyl-CoA + 3-Methyl-2-oxobutanoic acid + H2O (R01213, EC 2.3.3.13). Catalysed by 2-isopropylmalate synthase: cimA (CLFE_007340), leuA (CLFE_043020).
- alpha-Isopropylmalate => (2R,3S)-3-Isopropylmalate. (2R,3S)-3-Isopropylmalate <=> alpha-Isopropylmalate (R10170, EC 4.2.1.33). Catalysed by 3-isopropylmalate/(R)-2-methylmalate dehydratase large subunit: dmdA; 3-isopropylmalate/(R)-2-methylmalate dehydratase small subunit: dmdB.
- (2R,3S)-3-Isopropylmalate => 4-Methyl-2-oxopentanoate. (2R,3S)-3-Isopropylmalate + NAD+ <=> 4-Methyl-2-oxopentanoate + CO2 + NADH + H+ (R10052, EC 1.1.1.85). Catalysed by 3-isopropylmalate dehydrogenase: leuB.
- L-Aspartate <=> Oxaloacetate. L-Aspartate + 2-Oxoglutarate <=> Oxaloacetate + L-Glutamate (R00355, EC 2.6.1.1). Catalysed by aspartate aminotransferase: CLFE_016260, CLFE_023030; aspartate aminotransferase: aspC.
- L-Aspartate => L-Asparagine. ATP + L-Aspartate + L-Glutamine + H2O <=> AMP + Diphosphate + L-Asparagine + L-Glutamate (R00578, EC 6.3.5.4). Catalysed by asparagine synthase (glutamine-hydrolysing): asnO_2 (CLFE_019820).
- L-Glutamate => L-Glutamine. ATP + L-Glutamate + Ammonia <=> ADP + Orthophosphate + L-Glutamine (R00253, EC 6.3.1.2). Catalysed by glutamine synthetase: glnA (CLFE_033870).
- L-Glutamine => L-Glutamate. 2 L-Glutamate + NADP+ <=> L-Glutamine + 2-Oxoglutarate + NADPH + H+ (R00114, EC 1.4.1.13). Catalysed by glutamate synthase (NADPH) large chain: gltB (CLFE_021340); glutamate synthase (NADPH) small chain: gltD_1 (CLFE_021350), gltD_2 (CLFE_038880).
- L-Threonine <=> Glycine. L-Threonine <=> Glycine + Acetaldehyde (R00751, EC 4.1.2.48). Catalysed by threonine aldolase: ltaE (CLFE_004690).
- Glycine <=> L-Serine. 5,10-Methylenetetrahydrofolate + Glycine + H2O <=> Tetrahydrofolate + L-Serine (R00945, EC 2.1.2.1). Catalysed by glycine hydroxymethyltransferase: glyA (CLFE_027980).
- L-Serine => Pyruvate. L-Serine <=> Pyruvate + Ammonia (R00220, EC 4.3.1.17). Catalysed by L-serine dehydratase: sdhA (CLFE_036970), sdhB (CLFE_036980).
- (S)-1-Pyrroline-5-carboxylate => L-Proline. L-Proline + NAD+ <=> (S)-1-Pyrroline-5-carboxylate + NADH + H+ (R01248, EC 1.5.1.2). Catalysed by pyrroline-5-carboxylate reductase: proC.
- O-Phospho-L-serine => L-Cysteine. O-Phospho-L-serine + Hydrogen sulfide <=> L-Cysteine + Orthophosphate (R07274, EC 2.5.1.47). Catalysed by cysteine synthase: mccA, cysK1.
- L-Histidinol => L-Histidine. L-Histidinol + 2 NAD+ + H2O <=> L-Histidine + 2 NADH + 2 H+ (R01158, EC 1.1.1.23). Catalysed by histidinol dehydrogenase: hisD.
- L-Leucine <=> 4-Methyl-2-oxopentanoate. L-Leucine + 2-Oxoglutarate <=> 4-Methyl-2-oxopentanoate + L-Glutamate (R01090, EC 2.6.1.42). Catalysed by branched-chain amino acid aminotransferase: dat_1, ilvE.

Modules complete in this genome
- Lysine biosynthesis, DAP aminotransferase pathway, aspartate => lysine (M00527)
- Valine/isoleucine biosynthesis, pyruvate => valine / 2-oxobutanoate => isoleucine (M00019)
- Cysteine biosynthesis, serine => cysteine (M00021)
- Tryptophan biosynthesis, chorismate => tryptophan (M00023)
- Histidine biosynthesis, PRPP => histidine (M00026)
- Ornithine biosynthesis, glutamate => ornithine (M00028)
- Formaldehyde assimilation, ribulose monophosphate pathway (M00345)
- Citrate cycle, first carbon oxidation, oxaloacetate => 2-oxoglutarate (M00010)
- Glycolysis, core module involving three-carbon compounds (M00002)
- PRPP biosynthesis, ribose-5P => PRPP (M00005)
- Pentose phosphate pathway, non-oxidative phase, fructose-6P => ribose-5P (M00007)
- Proline biosynthesis, glutamate => proline (M00015)
- Lysine biosynthesis, succinyl-DAP pathway, aspartate => lysine (M00016)
- Methionine biosynthesis, aspartate => homoserine => methionine (M00017)
- Threonine biosynthesis, aspartate => homoserine => threonine (M00018)
- Pentose phosphate pathway, archaea, fructose-6P => ribose-5P (M00580)
- Leucine biosynthesis, 2-oxoisovalerate => 2-oxoisocaproate (M00432)
- Arginine biosynthesis, ornithine => arginine (M00844)
